Pathway: Metabolic pathways - Escherichia coli O9 HS (commensal) (part 8 of 10)
KEGG pathway ecx01100
Organism: Escherichia coli O9 HS (commensal) (Prokaryotes > Bacteria > Enterobacteria > Escherichia)
Derived from the reference map by orthology, which does not show that the pathway is active here.

## Further reactions
* Dimethylallyl diphosphate <=> tRNA containing 6-isopentenyladenosine. Dimethylallyl diphosphate + tRNA adenine <=> Diphosphate + tRNA containing 6-isopentenyladenosine (R01122, EC 2.5.1.75). Catalysed by tRNA dimethylallyltransferase: miaA (EcHS_A4413).
* 3-Methyl-2-oxobutanoic acid <=> L-Valine. L-Valine + Pyruvate <=> 3-Methyl-2-oxobutanoic acid + L-Alanine (R01215, EC 2.6.1.66). Catalysed by valine--pyruvate aminotransferase: EcHS_A3775; alanine-synthesizing transaminase: EcHS_A2439.
* 2-Oxobutanoate <=> Propanoyl-CoA. 2-Oxobutanoate + CoA <=> Propanoyl-CoA + Formate (R06987, EC 2.3.1.54). Catalysed by formate C-acetyltransferase: pflB2, pflB1.
* alpha-D-Glucose <=> D-Fructose (R00878, EC 5.3.1.5). Catalysed by xylose isomerase: xylA (EcHS_A3768).
* D-Fructose <=> D-Fructose 6-phosphate. ATP + D-Fructose <=> ADP + D-Fructose 6-phosphate (R00760, EC 2.7.1.4). Catalysed by fructokinase: mak (EcHS_A0462).
* D-Fructose 1-phosphate <=> Glycerone phosphate. D-Fructose 1-phosphate <=> Glycerone phosphate + D-Glyceraldehyde (R02568, EC 4.1.2.13). Catalysed by fructose-bisphosphate aldolase, class II: fbaA; fructose-bisphosphate aldolase, class I: fbaB.
* D-Fructose 1-phosphate <=> D-Fructose 1,6-bisphosphate. ATP + D-Fructose 1-phosphate <=> ADP + D-Fructose 1,6-bisphosphate (R13203, EC 2.7.1.56). Catalysed by 1-phosphofructokinase: fruK (EcHS_A2305).
* D-Mannose <=> D-Mannose 6-phosphate. Protein N(pi)-phospho-L-histidine + D-Mannose <=> Protein histidine + D-Mannose 6-phosphate (R02630, EC 2.7.1.191). Catalysed by mannose PTS system EIIAB component: manX (EcHS_A1907); mannose PTS system EIIC component: manY (EcHS_A1908); mannose PTS system EIID component: manZ (EcHS_A1909).
* D-Fructose <=> D-Fructose 1-phosphate. Protein N(pi)-phospho-L-histidine + D-Fructose <=> Protein histidine + D-Fructose 1-phosphate (R03232, EC 2.7.1.202). Catalysed by fructose PTS system EIIBC or EIIC component: fruA (EcHS_A2304).
* alpha-D-Glucose <=> beta-D-Glucose (R01602, EC 5.1.3.3). Catalysed by aldose 1-epimerase: galM, EcHS_A4109.
* beta-D-Glucose <=> beta-D-Glucose 6-phosphate. ATP + beta-D-Glucose <=> ADP + beta-D-Glucose 6-phosphate (R01600, EC 2.7.1.2). Catalysed by glucokinase: glk.
* alpha-D-Glucose 6-phosphate <=> alpha-D-Glucose. Protein N(pi)-phospho-L-histidine + D-Glucose <=> Protein histidine + alpha-D-Glucose 6-phosphate (R02738, EC 2.7.1.199). Catalysed by sugar PTS system EIIA component: crr (EcHS_A2552); glucose PTS system EIICB or EIICBA component: ptsG (EcHS_A1223); maltose/glucose PTS system EIICB component: malX (EcHS_A1696).
* CTP <=> CMP. CTP + H2O <=> CMP + Diphosphate (R00515, EC 3.6.1.65, 3.6.1.9, 3.6.1.-). Catalysed by nucleoside triphosphate diphosphatase: EcHS_A2925; nucleoside triphosphate pyrophosphatase: maf1 (EcHS_A3437); (d)CTP diphosphatase: nudG (EcHS_A1843).
* CMP <=> Cytosine. CMP + H2O <=> Cytosine + D-Ribose 5-phosphate (R00510, EC 3.2.2.10). Catalysed by pyrimidine/purine-5'-nucleotide nucleosidase: EcHS_A2939.
* CMP <=> Cytidine. CMP + H2O <=> Cytidine + Orthophosphate (R00511, EC 3.1.3.5, 3.1.3.-). Catalysed by 5'-nucleotidase: nagD; 5'/3'-nucleotidase: surE; pyrimidine 5'-nucleotidase: yjjG (EcHS_A4608); 5'-nucleotidase / UDP-sugar diphosphatase: ushA.
* Cytidine <=> Uridine. Cytidine + H2O <=> Uridine + Ammonia (R01878, EC 3.5.4.5). Catalysed by cytidine deaminase: cdd (EcHS_A2277).
* Uridine <=> Uracil. Uridine + H2O <=> Uracil + D-Ribose (R01080, EC 3.2.2.8). Catalysed by pyrimidine-specific ribonucleoside hydrolase: EcHS_A0696; ribosylpyrimidine nucleosidase: EcHS_A2298; non-specific riboncleoside hydrolase: rihC (EcHS_A0032).
* Uracil <=> Cytosine. Cytosine + H2O <=> Uracil + Ammonia (R00974, EC 3.5.4.1). Catalysed by cytosine/creatinine deaminase: codA (EcHS_A0402).
* Uracil <=> Pseudouridine 5'-phosphate. Uracil + D-Ribose 5-phosphate <=> Pseudouridine 5'-phosphate + H2O (R01055, EC 4.2.1.70). Catalysed by pseudouridylate synthase: EcHS_A2302.
* Cytidine <=> Cytosine. Cytidine + H2O <=> Cytosine + D-Ribose (R02137, EC 3.2.2.8). Catalysed by pyrimidine-specific ribonucleoside hydrolase: EcHS_A0696; ribosylpyrimidine nucleosidase: EcHS_A2298; non-specific riboncleoside hydrolase: rihC.
* CMP <=> Cytidine. ATP + Cytidine <=> ADP + CMP (R00513, EC 2.7.1.48). Catalysed by uridine kinase: udk (EcHS_A2206).
* CMP <=> Cytidine. UTP + Cytidine <=> UDP + CMP (R00516). Catalysed by uridine kinase: udk.
* CMP <=> Cytidine. GTP + Cytidine <=> GDP + CMP (R00517, EC 2.7.1.48). Catalysed by uridine kinase: udk.
* CMP <=> Cytidine. dATP + Cytidine <=> dADP + CMP (R01548). Catalysed by uridine kinase: udk.
* CMP <=> Cytidine. dGTP + Cytidine <=> dGDP + CMP (R02091). Catalysed by uridine kinase: udk.
* CMP <=> Cytidine. dCTP + Cytidine <=> dCDP + CMP (R02371). Catalysed by uridine kinase: udk.
* CMP <=> Cytidine. dUTP + Cytidine <=> dUDP + CMP (R02372). Catalysed by uridine kinase: udk.
* CDP <=> CMP. ATP + CMP <=> ADP + CDP (R00512, EC 2.7.4.25). Catalysed by CMP/dCMP kinase: cmk (EcHS_A1016).
* dCTP <=> dCMP. dCTP + H2O <=> dCMP + Diphosphate (R01668, EC 3.6.1.65). Catalysed by (d)CTP diphosphatase: nudG.
* dCTP <=> dUTP. dCTP + H2O <=> dUTP + Ammonia (R02325, EC 3.5.4.13). Catalysed by dCTP deaminase: dcd (EcHS_A2205).
* dUDP <=> dUMP. ATP + dUMP <=> ADP + dUDP (R02098, EC 2.7.4.9). Catalysed by dTMP kinase: tmk.
* dUTP <=> UTP. UTP + Formate <=> dUTP + CO2 + H2O (R11635, EC 1.1.98.6). Catalysed by ribonucleoside-triphosphate reductase (formate): nrdD.
* CTP <=> dCTP. CTP + Formate <=> dCTP + CO2 + H2O (R11636, EC 1.1.98.6). Catalysed by ribonucleoside-triphosphate reductase (formate): nrdD.
* Cadaverine <=> 5-Aminopentanal. Cadaverine + H2O + Oxygen <=> 5-Aminopentanal + Ammonia + Hydrogen peroxide (R06740, EC 1.4.3.21). Catalysed by primary-amine oxidase: tynA (EcHS_A1473).
* L-Serine <=> D-Serine (R00589, EC 5.1.1.10). Catalysed by amino-acid racemase: EcHS_A2987.
* D-Serine <=> Pyruvate. D-Serine <=> Pyruvate + Ammonia (R00221, EC 4.3.1.18). Catalysed by D-serine dehydratase: dsdA (EcHS_A2503).
* L-Serine <=> Dehydroalanine. L-Serine <=> Dehydroalanine + H2O (R00590, EC 4.3.1.17). Catalysed by L-serine dehydratase: sdaA2, sdaB, sdaA1.
* L-Serine <=> 5,10-Methylenetetrahydromethanopterin. L-Serine + 5,6,7,8-Tetrahydromethanopterin <=> 5,10-Methylenetetrahydromethanopterin + Glycine + H2O (R09099, EC 2.1.2.1). Catalysed by glycine hydroxymethyltransferase: glyA.
* D-Glycerate <=> 2-Hydroxy-3-oxopropanoate. D-Glycerate + NAD+ <=> 2-Hydroxy-3-oxopropanoate + NADH + H+ (R01745, EC 1.1.1.60). Catalysed by 2-hydroxy-3-oxopropionate reductase: EcHS_A0583, garR (EcHS_A3314).
* D-Glycerate <=> 2-Hydroxy-3-oxopropanoate. D-Glycerate + NADP+ <=> 2-Hydroxy-3-oxopropanoate + NADPH + H+ (R01747, EC 1.1.1.60). Catalysed by 2-hydroxy-3-oxopropionate reductase: EcHS_A0583, garR.
* Chitin <=> N-Acetyl-D-glucosamine. Chitin + H2O <=> N-Acetyl-D-glucosamine + Chitin (R01206, EC 3.2.1.14). Catalysed by bifunctional chitinase/lysozyme: chiA (EcHS_A3533).
* Chitin <=> Chitobiose. Chitin + H2O <=> Chitobiose + Chitin (R02334, EC 3.2.1.14). Catalysed by bifunctional chitinase/lysozyme: chiA.
* Chitobiose <=> N-Acetyl-D-glucosamine. Chitobiose + H2O <=> 2 N-Acetyl-D-glucosamine (R00022, EC 3.2.1.52). Catalysed by beta-N-acetylhexosaminidase: nagZ (EcHS_A1230).
* Uroporphyrinogen I <=> Coproporphyrinogen I. Uroporphyrinogen I <=> Coproporphyrinogen I + 4 CO2 (R04972, EC 4.1.1.37). Catalysed by uroporphyrinogen decarboxylase: hemE.
* Heme <=> Heme O. Heme + H2O + trans,trans-Farnesyl diphosphate <=> Heme O + Diphosphate (R07411, EC 2.5.1.141). Catalysed by heme o synthase: cyoE (EcHS_A0503).
* Hydroxyproline <=> L-1-Pyrroline-3-hydroxy-5-carboxylate. Hydroxyproline + NAD+ <=> L-1-Pyrroline-3-hydroxy-5-carboxylate + NADH + H+ (R03291, EC 1.5.1.2). Catalysed by pyrroline-5-carboxylate reductase: proC.
* Hydroxyproline <=> L-1-Pyrroline-3-hydroxy-5-carboxylate. Hydroxyproline + NADP+ <=> L-1-Pyrroline-3-hydroxy-5-carboxylate + NADPH + H+ (R03293, EC 1.5.1.2). Catalysed by pyrroline-5-carboxylate reductase: proC.
* alpha-D-Ribose 1-phosphate <=> D-Ribose 5-phosphate (R01057, EC 5.4.2.2, 5.4.2.7). Catalysed by phosphoglucomutase: pgm; phosphopentomutase: EcHS_A3575, deoB (EcHS_A4618).
* UMP <=> UTP. UTP + H2O <=> UMP + Diphosphate (R00662, EC 3.6.1.9, 3.6.1.-). Catalysed by nucleoside triphosphate diphosphatase: EcHS_A2925; nucleoside triphosphate pyrophosphatase: maf1; UTP pyrophosphatase: EcHS_A3267.
* UMP <=> Uridine. UMP + H2O <=> Uridine + Orthophosphate (R00963, EC 3.1.3.5, 3.1.3.-). Catalysed by 5'-nucleotidase: nagD; 5'/3'-nucleotidase: surE; pyrimidine 5'-nucleotidase: yjjG; 5'-nucleotidase / UDP-sugar diphosphatase: ushA.
* UMP <=> Uracil. UMP + Diphosphate <=> Uracil + 5-Phospho-alpha-D-ribose 1-diphosphate (R00966, EC 2.4.2.9). Catalysed by uracil phosphoribosyltransferase: upp (EcHS_A2633).
* UMP <=> Uridine. UTP + Uridine <=> UDP + UMP (R00967). Catalysed by uridine kinase: udk.
* UMP <=> Uridine. GTP + Uridine <=> GDP + UMP (R00968, EC 2.7.1.48). Catalysed by uridine kinase: udk.
* UMP <=> Uridine. ITP + Uridine <=> IDP + UMP (R00970). Catalysed by uridine kinase: udk.
* UMP <=> Uridine. dGTP + Uridine <=> dGDP + UMP (R01880). Catalysed by uridine kinase: udk.
* UMP <=> Uridine. dTTP + Uridine <=> dTDP + UMP (R02097). Catalysed by uridine kinase: udk.
* UMP <=> Uridine. dCTP + Uridine <=> dCDP + UMP (R02327). Catalysed by uridine kinase: udk.
* UMP <=> Uridine. dUTP + Uridine <=> dUDP + UMP (R02332). Catalysed by uridine kinase: udk.
* UMP <=> Uracil. UMP + H2O <=> Uracil + D-Ribose 5-phosphate (R12955, EC 3.2.2.10). Catalysed by pyrimidine/purine-5'-nucleotide nucleosidase: EcHS_A2939.
* Riboflavin <=> FMN. FMN + H2O <=> Riboflavin + Orthophosphate (R00548, EC 3.1.3.102, 3.1.3.2). Catalysed by 4-phytase / acid phosphatase: appA (EcHS_A1089); FMN hydrolase / 5-amino-6-(5-phospho-D-ribitylamino)uracil phosphatase: ybjI; FMN hydrolase / 5-amino-6-(5-phospho-D-ribitylamino)uracil phosphatase: EcHS_A4037.
* Thiamin diphosphate <=> Thiamin monophosphate. Thiamin diphosphate + H2O <=> Thiamin monophosphate + Orthophosphate (R00615, EC 3.6.1.-). Catalysed by ribosome biogenesis GTPase / thiamine phosphate phosphatase: rsgA.
* Thiamin diphosphate <=> Thiamin triphosphate. Thiamin diphosphate + ADP <=> Thiamin triphosphate + AMP (R11319, EC 2.7.4.3). Catalysed by adenylate kinase: adk.
* Inositol 1-phosphate <=> myo-Inositol. Inositol 1-phosphate + H2O <=> myo-Inositol + Orthophosphate (R01185, EC 3.1.3.25). Catalysed by myo-inositol-1(or 4)-monophosphatase: suhB.
* Menaquinone <=> Menaquinol. Menaquinone + H+ + NADH <=> Menaquinol + NAD+ (R02964, EC 1.6.5.2). Catalysed by NAD(P)H dehydrogenase (quinone): wrbA (EcHS_A1117); NAD(P)H dehydrogenase (quinone): EcHS_A4466.
* 2-Polyprenyl-6-methoxyphenol <=> 2-Polyprenyl-6-methoxy-1,4-benzoquinone. 2-Polyprenyl-6-methoxyphenol + Oxygen <=> 2-Polyprenyl-6-methoxy-1,4-benzoquinone + H2O (R08773, EC 1.14.13.-). Catalysed by 2-octaprenyl-6-methoxyphenol hydroxylase: ubiH.
* 2-Polyprenyl-6-methoxy-1,4-benzoquinone <=> 2-Polyprenyl-3-methyl-6-methoxy-1,4-benzoquinone. 2-Polyprenyl-6-methoxy-1,4-benzoquinone + S-Adenosyl-L-methionine <=> 2-Polyprenyl-3-methyl-6-methoxy-1,4-benzoquinone + S-Adenosyl-L-homocysteine (R08774). Catalysed by demethylmenaquinone methyltransferase / 2-methoxy-6-polyprenyl-1,4-benzoquinol methylase: ubiE.
* 2-Polyprenyl-3-methyl-6-methoxy-1,4-benzoquinone <=> 2-Polyprenyl-3-methyl-5-hydroxy-6-methoxy-1,4-benzoquinone. 2-Polyprenyl-3-methyl-6-methoxy-1,4-benzoquinone + Reduced acceptor + Oxygen <=> 2-Polyprenyl-3-methyl-5-hydroxy-6-methoxy-1,4-benzoquinone + Acceptor + H2O (R08775, EC 1.14.13.-). Catalysed by 3-demethoxyubiquinol 3-hydroxylase: ubiF.
* Links Ubiquinol and Ubiquinone. 2 Ubiquinol + Oxygen + 4 H+ <=> 2 Ubiquinone + 2 H2O + 4 H+ (R11325, EC 7.1.1.7). Catalysed by cytochrome bd ubiquinol oxidase subunit I: cydA (EcHS_A0785), appC (EcHS_A1086); cytochrome bd ubiquinol oxidase subunit II: cydB1 (EcHS_A0786), appB (EcHS_A1087).
* Links Ubiquinol and Ubiquinone. 2 Ubiquinol + Oxygen + 8 H+ <=> 2 Ubiquinone + 2 H2O + 8 H+ (R11335, EC 7.1.1.3). Catalysed by cytochrome o ubiquinol oxidase subunit II: cyoA (EcHS_A0507); cytochrome o ubiquinol oxidase subunit I: cyoB (EcHS_A0506).
* meso-2,6-Diaminoheptanedioate <=> UDP-N-acetylmuramoyl-L-alanyl-gamma-D-glutamyl-meso-2,6-diaminopimelate. ATP + UDP-N-acetylmuramoyl-L-alanyl-D-glutamate + meso-2,6-Diaminoheptanedioate <=> ADP + Orthophosphate + UDP-N-acetylmuramoyl-L-alanyl-gamma-D-glutamyl-meso-2,6-diaminopimelate (R02788, EC 6.3.2.13). Catalysed by UDP-N-acetylmuramoyl-L-alanyl-D-glutamate--2,6-diaminopimelate ligase: murE (EcHS_A0091).
* UDP-N-acetylmuramoyl-L-alanyl-gamma-D-glutamyl-meso-2,6-diaminopimelate <=> UDP-N-acetylmuramoyl-L-alanyl-D-glutamyl-6-carboxy-L-lysyl-D-alanyl-D-alanine. ATP + UDP-N-acetylmuramoyl-L-alanyl-gamma-D-glutamyl-meso-2,6-diaminopimelate + D-Alanyl-D-alanine <=> ADP + Orthophosphate + UDP-N-acetylmuramoyl-L-alanyl-D-glutamyl-6-carboxy-L-lysyl-D-alanyl-D-alanine (R04617, EC 6.3.2.10). Catalysed by UDP-N-acetylmuramoyl-tripeptide--D-alanyl-D-alanine ligase: murF (EcHS_A0092).
* UDP-N-acetylmuramoyl-L-alanyl-D-glutamyl-6-carboxy-L-lysyl-D-alanyl-D-alanine <=> Undecaprenyl-diphospho-N-acetylmuramoyl-L-alanyl-D-glutamyl-meso-2,6-diaminopimeloyl-D-alanyl-D-alanine. UDP-N-acetylmuramoyl-L-alanyl-D-glutamyl-6-carboxy-L-lysyl-D-alanyl-D-alanine + di-trans,poly-cis-Undecaprenyl phosphate <=> UMP + Undecaprenyl-diphospho-N-acetylmuramoyl-L-alanyl-D-glutamyl-meso-2,6-diaminopimeloyl-D-alanyl-D-alanine (R05630, EC 2.7.8.13). Catalysed by phospho-N-acetylmuramoyl-pentapeptide-transferase: mraY (EcHS_A0093).
* Undecaprenyl-diphospho-N-acetylmuramoyl-L-alanyl-D-glutamyl-meso-2,6-diaminopimeloyl-D-alanyl-D-alanine <=> Undecaprenyl-diphospho-N-acetylmuramoyl-(N-acetylglucosamine)-L-alanyl-D-glutamyl-meso-2,6-diaminopimeloyl-D-alanyl-D-alanine. Undecaprenyl-diphospho-N-acetylmuramoyl-L-alanyl-D-glutamyl-meso-2,6-diaminopimeloyl-D-alanyl-D-alanine + UDP-N-acetyl-alpha-D-glucosamine <=> Undecaprenyl-diphospho-N-acetylmuramoyl-(N-acetylglucosamine)-L-alanyl-D-glutamyl-meso-2,6-diaminopimeloyl-D-alanyl-D-alanine + UDP (R05032, EC 2.4.1.227). Catalysed by UDP-N-acetylglucosamine--N-acetylmuramyl-(pentapeptide) pyrophosphoryl-undecaprenol N-acetylglucosamine transferase: murG (EcHS_A0096).
* UDP-glucose <=> D-Glucose 1-phosphate. UDP-glucose + H2O <=> UMP + D-Glucose 1-phosphate (R00287, EC 3.6.1.9). Catalysed by nucleoside triphosphate diphosphatase: EcHS_A2925.
* Sucrose <=> D-Glucose + D-Fructose. Sucrose + H2O <=> D-Fructose + D-Glucose (R00801, EC 3.2.1.20). Catalysed by alpha-glucosidase: malZ (EcHS_A0473).
* alpha,alpha-Trehalose <=> D-Glucose. alpha,alpha-Trehalose + H2O <=> 2 D-Glucose (R00010, EC 3.2.1.28). Catalysed by alpha,alpha-trehalase: treA (EcHS_A1301), treF (EcHS_A3722).
* UDP-glucose <=> alpha,alpha'-Trehalose 6-phosphate. UDP-glucose + alpha-D-Glucose 6-phosphate <=> UDP + alpha,alpha'-Trehalose 6-phosphate (R02737, EC 2.4.1.15). Catalysed by trehalose 6-phosphate synthase: otsA (EcHS_A1993).
* alpha,alpha'-Trehalose 6-phosphate <=> D-Glucose. H2O + alpha,alpha'-Trehalose 6-phosphate <=> D-Glucose + D-Glucose 6-phosphate (R00837, EC 3.2.1.122, 3.2.1.93). Catalysed by trehalose-6-phosphate hydrolase: treC (EcHS_A4493); maltose-6'-phosphate glucosidase: glvA (EcHS_A3893).
* alpha,alpha'-Trehalose 6-phosphate <=> alpha,alpha-Trehalose. alpha,alpha'-Trehalose 6-phosphate + H2O <=> alpha,alpha-Trehalose + Orthophosphate (R02778, EC 3.1.3.12). Catalysed by trehalose 6-phosphate phosphatase: otsB (EcHS_A1994).
* Cellobiose <=> D-Glucose. Cellobiose + H2O <=> 2 D-Glucose (R00306, EC 3.2.1.21). Catalysed by beta-glucosidase: bglX.
* Cellodextrin <=> Cellobiose. Cellodextrin + (n-2) H2O <=> (n-2) D-Glucose + Cellobiose (R02887, EC 3.2.1.21). Catalysed by beta-glucosidase: bglX.
* beta-D-Glucoside <=> D-Glucose. beta-D-Glucoside + H2O <=> D-Glucose + ROH (R03527, EC 3.2.1.21). Catalysed by beta-glucosidase: bglX.
* D-Glucarate <=> 5-Dehydro-4-deoxy-D-glucarate. D-Glucarate <=> 5-Dehydro-4-deoxy-D-glucarate + H2O (R02752, EC 4.2.1.40). Catalysed by glucarate dehydratase: EcHS_A2931.
* 5-Dehydro-4-deoxy-D-glucarate <=> 2-Hydroxy-3-oxopropanoate. 5-Dehydro-4-deoxy-D-glucarate <=> Pyruvate + 2-Hydroxy-3-oxopropanoate (R02754, EC 4.1.2.20). Catalysed by 2-dehydro-3-deoxyglucarate aldolase: garL.
* D-Glucarate <=> 2-Dehydro-3-deoxy-D-glucarate. D-Glucarate <=> 2-Dehydro-3-deoxy-D-glucarate + H2O (R08056, EC 4.2.1.40). Catalysed by glucarate dehydratase: EcHS_A2931.
* L-Gulonate <=> D-Fructuronate. L-Gulonate + NAD+ <=> D-Fructuronate + NADH + H+ (R10848, EC 1.1.1.380). Catalysed by L-gulonate 5-dehydrogenase: EcHS_A1653.
* 3-Dehydro-L-gulonate <=> (4R,5S)-4,5,6-Trihydroxy-2,3-dioxohexanoate. 3-Dehydro-L-gulonate + NAD+ <=> (4R,5S)-4,5,6-Trihydroxy-2,3-dioxohexanoate + NADH + H+ (R02637, EC 1.1.1.130). Catalysed by 3-dehydro-L-gulonate 2-dehydrogenase: dlgD (EcHS_A3779).
* 3-Dehydro-L-gulonate <=> (4R,5S)-4,5,6-Trihydroxy-2,3-dioxohexanoate. 3-Dehydro-L-gulonate + NADP+ <=> (4R,5S)-4,5,6-Trihydroxy-2,3-dioxohexanoate + NADPH + H+ (R02639, EC 1.1.1.130). Catalysed by 3-dehydro-L-gulonate 2-dehydrogenase: dlgD.
* 3-Dehydro-L-gulonate <=> 3-Dehydro-L-gulonate 6-phosphate. 3-Dehydro-L-gulonate + ATP <=> 3-Dehydro-L-gulonate 6-phosphate + ADP (R07127, EC 2.7.1.53). Catalysed by L-xylulokinase: lyx (EcHS_A3784).
* L-Xylulose <=> L-Xylulose 5-phosphate. ATP + L-Xylulose <=> ADP + L-Xylulose 5-phosphate (R01901, EC 2.7.1.53). Catalysed by L-xylulokinase: lyx.
* L-Xylulose <=> L-Xylulose 1-phosphate. ATP + L-Xylulose <=> ADP + L-Xylulose 1-phosphate (R01902, EC 2.7.1.5). Catalysed by rhamnulokinase: rhaB (EcHS_A4133).
* L-Xylulose 1-phosphate <=> Glycolaldehyde. L-Xylulose 1-phosphate <=> Glycerone phosphate + Glycolaldehyde (R01785, EC 4.1.2.19). Catalysed by rhamnulose-1-phosphate aldolase: rhaD (EcHS_A4130).
* L-Arabinose <=> L-Ribulose (R01761, EC 5.3.1.4). Catalysed by L-arabinose isomerase: araA (EcHS_A0066).
* O-Succinyl-L-homoserine <=> 2-Oxobutanoate. O-Succinyl-L-homoserine + H2O <=> 2-Oxobutanoate + Succinate + Ammonia (R00999, EC 2.5.1.48). Catalysed by cystathionine gamma-synthase: metB.
* O-Succinyl-L-homoserine <=> L-Homocysteine. O-Succinyl-L-homoserine + Hydrogen sulfide <=> L-Homocysteine + Succinate (R01288, EC 2.5.1.48). Catalysed by cystathionine gamma-synthase: metB.
* Phenylacetyl-CoA <=> Phenylacetic acid. Phenylacetyl-CoA + H2O <=> Phenylacetic acid + CoA (R09840, EC 3.1.2.-). Catalysed by acyl-CoA thioesterase: paaD (EcHS_A1483).
* 3,4-Dihydroxyphenylacetaldehyde <=> 3,4-Dihydroxyphenylacetate. 3,4-Dihydroxyphenylacetaldehyde + NAD+ + H2O <=> 3,4-Dihydroxyphenylacetate + NADH + H+ (R03300, EC 1.2.1.39). Catalysed by phenylacetaldehyde dehydrogenase: feaB.
* 3-Hydroxyanthranilate <=> Cinnavalininate. 2 3-Hydroxyanthranilate + 4 Oxygen <=> Cinnavalininate + 2 Superoxide + 2 Hydrogen peroxide + 2 H+ (R02670, EC 1.11.1.21, 1.11.1.6). Catalysed by catalase: katE (EcHS_A1813); catalase-peroxidase: katG.
* Nicotinate D-ribonucleotide <=> Nicotinate. Nicotinate D-ribonucleotide + Diphosphate + ADP + Orthophosphate <=> Nicotinate + 5-Phospho-alpha-D-ribose 1-diphosphate + ATP + H2O + H+ (R01724, EC 6.3.4.21). Catalysed by nicotinate phosphoribosyltransferase: pncB (EcHS_A1039).
* Nicotinate <=> Nicotinamide. Nicotinamide + H2O <=> Nicotinate + Ammonia (R01268, EC 3.5.1.19). Catalysed by nicotinamidase/pyrazinamidase: pncA (EcHS_A1852).
* Nicotinate D-ribonucleotide <=> Deamino-NAD+. Deamino-NAD+ + H2O <=> AMP + Nicotinate D-ribonucleotide (R03004, EC 3.6.1.22, 3.6.1.9). Catalysed by NAD+ diphosphatase: nudC (EcHS_A4230); nucleoside triphosphate diphosphatase: EcHS_A2925.
* Nicotinate D-ribonucleotide <=> Nicotinate D-ribonucleoside. Nicotinate D-ribonucleotide + H2O <=> Nicotinate D-ribonucleoside + Orthophosphate (R03346, EC 3.1.3.5). Catalysed by 5'-nucleotidase: nagD; 5'/3'-nucleotidase: surE; 5'-nucleotidase / UDP-sugar diphosphatase: ushA.
* Nicotinate D-ribonucleoside <=> Nicotinate. Nicotinate D-ribonucleoside + Orthophosphate <=> Nicotinate + alpha-D-Ribose 1-phosphate + H+ (R02295, EC 2.4.2.1). Catalysed by purine-nucleoside phosphorylase: deoD.
* NAD+ <=> NADP+. ATP + NAD+ <=> ADP + NADP+ (R00104, EC 2.7.1.23). Catalysed by NAD+ kinase: ppnK (EcHS_A2773).
* NAD+ <=> NADP+. NADPH + NAD+ <=> NADP+ + NADH (R00112, EC 1.6.1.1). Catalysed by NAD(P) transhydrogenase: sthA (EcHS_A4196).
* NAD+ <=> Nicotinamide. NAD+ + Histone N6-acetyl-L-lysine + H2O <=> Nicotinamide + Histone-L-lysine + O-Acetyl-ADP-ribose + H+ (R10633, EC 2.3.1.286). Catalysed by NAD-dependent protein deacetylase/lipoamidase: npdA (EcHS_A1242).
* NAD+ <=> Nicotinamide. NAD+ + Protein N6-acetyl-L-lysine + H2O <=> Nicotinamide + Protein lysine + O-Acetyl-ADP-ribose + H+ (R10634, EC 2.3.1.286). Catalysed by NAD-dependent protein deacetylase/lipoamidase: npdA.
* NAD+ <=> NADP+. NADPH + NAD+ + H+ <=> NADP+ + NADH + H+ (R13176, EC 7.1.1.1). Catalysed by proton-translocating NAD(P)+ transhydrogenase subunit alpha: pntA (EcHS_A1677); proton-translocating NAD(P)+ transhydrogenase subunit beta: EcHS_A1676.
* dGDP <=> dGTP. dGTP + Pyruvate <=> dGDP + Phosphoenolpyruvate (R01858, EC 2.7.1.40). Catalysed by pyruvate kinase: pykF, pykA.
* dGDP <=> dGMP. ATP + dGMP <=> ADP + dGDP (R02090, EC 2.7.4.8). Catalysed by guanylate kinase: gmk.
* dCDP <=> dCMP. ATP + dCMP <=> ADP + dCDP (R01665, EC 2.7.4.25). Catalysed by CMP/dCMP kinase: cmk.
* L-Galactonate <=> D-Tagaturonate. L-Galactonate + NAD+ <=> D-Tagaturonate + NADH + H+ (R12146, EC 1.1.1.414). Catalysed by L-galactonate 5-dehydrogenase: EcHS_A4590.
* L-Alanine <=> D-Alanine (R00401, EC 5.1.1.1). Catalysed by alanine racemase: alr1 (EcHS_A1293), alr2 (EcHS_A4293).
* Formate <=> CO2. Formate + NAD+ <=> H+ + CO2 + NADH (R00519, EC 1.17.1.9). Catalysed by formate dehydrogenase major subunit: fdoG (EcHS_A4122); formate dehydrogenase iron-sulfur subunit: fdoH (EcHS_A4121); formate dehydrogenase subunit gamma: fdoI (EcHS_A4120).
* Formyl-CoA <=> Oxalyl-CoA. Oxalyl-CoA <=> Formyl-CoA + CO2 (R01908, EC 4.1.1.8). Catalysed by oxalyl-CoA decarboxylase: EcHS_A2510.
* Formyl-CoA + Oxalate <=> Oxalyl-CoA + Formate. Formyl-CoA + Oxalate <=> Formate + Oxalyl-CoA (R07290, EC 2.8.3.16). Catalysed by formyl-CoA transferase: frc (EcHS_A2511).
* L-Arginine <=> D-Arginine (R00567, EC 5.1.1.10). Catalysed by amino-acid racemase: EcHS_A2987.
* Indole <=> L-Tryptophan. L-Tryptophan + H2O <=> Indole + Pyruvate + Ammonia (R00673, EC 4.1.99.1). Catalysed by tryptophanase: tnaA (EcHS_A3922).
* Indole <=> L-Tryptophan. L-Serine + Indole <=> L-Tryptophan + H2O (R00674, EC 4.2.1.20). Catalysed by tryptophan synthase alpha chain: trpA; tryptophan synthase beta chain: trpB.
* 3-Dehydroshikimate <=> Shikimate. Shikimate + NAD+ <=> 3-Dehydroshikimate + NADH + H+ (R06847, EC 1.1.1.282). Catalysed by quinate/shikimate dehydrogenase: EcHS_A1773.
* Pyridoxal phosphate <=> Pyridoxamine phosphate. Pyridoxamine phosphate + H2O + Oxygen <=> Pyridoxal phosphate + Ammonia + Hydrogen peroxide (R00277, EC 1.4.3.5). Catalysed by pyridoxamine 5'-phosphate oxidase: pdxH.
* Pyridoxamine phosphate <=> Pyridoxamine. ATP + Pyridoxamine <=> ADP + Pyridoxamine phosphate (R02493, EC 2.7.1.35). Catalysed by pyridoxine kinase: pdxY, pdxK.
* D-Glucono-1,5-lactone <=> D-Glucose. D-Glucose + Ubiquinone <=> D-Glucono-1,5-lactone + Ubiquinol (R06620, EC 1.1.5.2). Catalysed by quinoprotein glucose dehydrogenase: gcd (EcHS_A0128).
* D-Gluconic acid <=> 6-Phospho-D-gluconate. ATP + D-Gluconic acid <=> ADP + 6-Phospho-D-gluconate (R01737, EC 2.7.1.12). Catalysed by gluconokinase: gntK (EcHS_A3636), idnK (EcHS_A4524).
* 2-Dehydro-3-deoxy-D-gluconate <=> (4S)-4,6-Dihydroxy-2,5-dioxohexanoate. 2-Dehydro-3-deoxy-D-gluconate + NAD+ <=> (4S)-4,6-Dihydroxy-2,5-dioxohexanoate + NADH + H+ (R01542, EC 1.1.1.127). Catalysed by 2-dehydro-3-deoxy-D-gluconate 5-dehydrogenase: kduD (EcHS_A2989).
* O-Phospho-L-serine <=> L-Cysteine. O-Phospho-L-serine + Hydrogen sulfide <=> L-Cysteine + Orthophosphate (R07274, EC 2.5.1.47). Catalysed by cysteine synthase: cysK.
* Thiamine <=> Thiamin monophosphate. ATP + Thiamine <=> ADP + Thiamin monophosphate (R02134, EC 2.7.1.89). Catalysed by thiamine kinase: thiK (EcHS_A1229).
* Thymine <=> Thymidine. Thymidine + Orthophosphate <=> Thymine + 2-Deoxy-D-ribose 1-phosphate (R01570, EC 2.4.2.4). Catalysed by thymidine phosphorylase: deoA (EcHS_A4617).
* Thymidine <=> dTMP. ATP + Thymidine <=> ADP + dTMP (R01567, EC 2.7.1.21). Catalysed by thymidine kinase: tdk (EcHS_A1347).
* dTTP <=> dTMP. dTTP + H2O <=> dTMP + Diphosphate (R11323, EC 3.6.1.9, 3.6.1.-). Catalysed by nucleoside triphosphate diphosphatase: EcHS_A2925; nucleoside triphosphate pyrophosphatase: maf1.
* dTMP <=> Thymine. dTMP + H2O <=> Thymine + 2-Deoxy-D-ribose 1-phosphate (R12956, EC 3.2.2.10). Catalysed by pyrimidine/purine-5'-nucleotide nucleosidase: EcHS_A2939.
* Thymidine <=> dTMP. dTMP + H2O <=> Thymidine + Orthophosphate (R01569, EC 3.1.3.5, 3.1.3.89, 3.1.3.-). Catalysed by 5'-nucleotidase: nagD; 5'/3'-nucleotidase: surE; 5'-deoxynucleotidase: yfbR; pyrimidine 5'-nucleotidase: yjjG; 5'-nucleotidase / UDP-sugar diphosphatase: ushA.
* 7,8-Diaminononanoate <=> 8-Amino-7-(carboxyamino)nonanoate. 7,8-Diaminononanoate + CO2 <=> 8-Amino-7-(carboxyamino)nonanoate (R12933, EC 6.3.3.3). Catalysed by dethiobiotin synthetase: bioD1, bioD2.
* 3-Hydroxypimeloyl-CoA <=> 3-Oxopimeloyl-CoA. 3-Hydroxypimeloyl-CoA + NAD+ <=> 3-Oxopimeloyl-CoA + NADH + H+ (R05305, EC 1.1.1.35). Catalysed by 3-hydroxyacyl-CoA dehydrogenase / enoyl-CoA hydratase / 3-hydroxybutyryl-CoA epimerase: fadJ; 3-hydroxyacyl-CoA dehydrogenase / enoyl-CoA hydratase / 3-hydroxybutyryl-CoA epimerase / enoyl-CoA isomerase: fadB.
* 3-Oxopimeloyl-CoA <=> Glutaryl-CoA. 3-Oxopimeloyl-CoA + CoA <=> Glutaryl-CoA + Acetyl-CoA (R05586, EC 2.3.1.16). Catalysed by acetyl-CoA acyltransferase: fadI, fadA.
* Biotin <=> Biotinyl-5'-AMP. ATP + Biotin <=> Diphosphate + Biotinyl-5'-AMP (R01074, EC 6.3.4.15). Catalysed by BirA family transcriptional regulator, biotin operon repressor / biotin---[acetyl-CoA-carboxylase] ligase: birA (EcHS_A4207).
* Biotinyl-5'-AMP <=> Holo-[carboxylase]. Biotinyl-5'-AMP + Apo-[carboxylase] <=> AMP + Holo-[carboxylase] (R05145, EC 6.3.4.15). Catalysed by BirA family transcriptional regulator, biotin operon repressor / biotin---[acetyl-CoA-carboxylase] ligase: birA.
* Allantoate <=> (S)-Ureidoglycine. Allantoate + H2O <=> (S)-Ureidoglycine + Ammonia + CO2 (R02423, EC 3.5.3.9). Catalysed by allantoate deiminase: allC (EcHS_A0590).
* (S)-Ureidoglycine <=> (S)-Ureidoglycolate. (S)-Ureidoglycine + H2O <=> (S)-Ureidoglycolate + Ammonia (R05554, EC 3.5.3.26). Catalysed by (S)-ureidoglycine aminohydrolase: EcHS_A0589.
* (S)-Ureidoglycolate <=> Urea. (S)-Ureidoglycolate <=> Glyoxylate + Urea (R00776, EC 4.3.2.3). Catalysed by ureidoglycolate lyase: allA (EcHS_A0579).
* HCO3- <=> CO2. HCO3- + H+ <=> CO2 + H2O (R10092, EC 4.2.1.1). Catalysed by carbonic anhydrase: can (EcHS_A0130), cynT (EcHS_A0404).
* (S)-Ureidoglycolate <=> Oxalureate. (S)-Ureidoglycolate + NAD+ <=> Oxalureate + NADH + H+ (R02935, EC 1.1.1.350). Catalysed by ureidoglycolate dehydrogenase (NAD+): allD (EcHS_A0591).
* (S)-Ureidoglycolate <=> Oxalureate. (S)-Ureidoglycolate + NADP+ <=> Oxalureate + NADPH + H+ (R02936, EC 1.1.1.154). Catalysed by ureidoglycolate dehydrogenase (NAD+): allD.
* Starch <=> Dextrin. Starch <=> Dextrin + Maltose (R02112, EC 3.2.1.1). Catalysed by alpha-amylase: amyA (EcHS_A2027), malS (EcHS_A3774).
* Maltodextrin <=> Maltose. Maltodextrin + H2O <=> Maltose (R11262, EC 3.2.1.1). Catalysed by alpha-amylase: amyA, malS.
* Maltose <=> D-Glucose. Maltose + H2O <=> 2 D-Glucose (R00028, EC 3.2.1.20). Catalysed by alpha-glucosidase: malZ.
* Maltose <=> D-Glucose. Amylose + n D-Glucose <=> n Maltose (R05196, EC 2.4.1.25). Catalysed by 4-alpha-glucanotransferase: malQ.
